Purine synthesis in Escherichia coli KTE222
Subsystem of AGORA2 Escherichia coli KTE222, a genome-scale metabolic model of Escherichia coli KTE222, version 2.01. It holds 13 reactions and 14 genes.

- N6-(1,2-Dicarboxyethyl)-AMP <-> AMP + Fumarate in the cytosol. adenylsuccinate lyase (EC 4.3.2.2), encoded by (A17I_RS07780 or WP_000423742.1) or (A17I_RS07780 or WP_000423742.1). Rhea 16856; KEGG R01083; MetaNetX MNXR95493.
- (S)-2-[5-Amino-1-(5-phospho-D-ribosyl)imidazole-4-carboxamido]succinate <-> 5-Amino-1-(5-Phospho-D-ribosyl)imidazole-4-carboxamide + Fumarate in the cytosol. adenylosuccinate lyase (EC 4.3.2.2), encoded by (WP_000423742.1 or A17I_RS07780) or (A17I_RS07780 or WP_000423742.1). MetaNetX MNXR95494.
- 10-Formyltetrahydrofolate + 5-Amino-1-(5-Phospho-D-ribosyl)imidazole-4-carboxamide <-> 5-Formamido-1-(5-phospho-D-ribosyl)imidazole-4-carboxamide + 5,6,7,8-Tetrahydrofolate in the cytosol. Phosphoribosylaminoimidazolecarboxamide Formyltransferase (EC 2.1.2.3), encoded by 1181768.3.1482_12.peg. Rhea 22195; KEGG R04560; MetaNetX MNXR95639.
- H2O + IMP <-> 5-Formamido-1-(5-phospho-D-ribosyl)imidazole-4-carboxamide in the cytosol. IMP Cyclohydrolase (EC 2.1.2.3, 3.5.4.10), encoded by 1181768.3.1482_12.peg. Rhea 18448; KEGG R01127; MetaNetX MNXR100783.
- L-glutamine + H2O + 5-Phospho-alpha-D-ribose 1-diphosphate -> L-glutamate + Diphosphate + 5-Phospho-beta-D-ribosylamine in the cytosol. Glutamine Phosphoribosyldiphosphate Amidotransferase (EC 2.4.2.14), encoded by 1181768.3.4428.peg. Rhea 14908; KEGG R01072; MetaNetX MNXR100287.
- ATP + Glycine + 5-Phospho-beta-D-ribosylamine -> ADP + N1-(5-Phospho-D-ribosyl)glycinamide + H+ + phosphate in the cytosol. phosphoribosylglycinamide synthetase (EC 6.3.4.13), encoded by 1181768.3.1481.peg. MetaNetX MNXR69784.
- 10-Formyltetrahydrofolate + N1-(5-Phospho-D-ribosyl)glycinamide -> N2-Formyl-N1-(5-phospho-D-ribosyl)glycinamide + H+ + 5,6,7,8-Tetrahydrofolate in the cytosol. phosphoribosylglycinamide formyltransferase, irreversible (EC 2.1.2.2), encoded by 1181768.3.3916_4.peg or 1181768.3.4599_3.peg. MetaNetX MNXR2551.
- ATP + N2-Formyl-N1-(5-phospho-D-ribosyl)glycinamide + L-glutamine + H2O -> ADP + 2-(Formamido)-N1-(5-phospho-D-ribosyl)acetamidine + L-glutamate + H+ + phosphate in the cytosol. Phosphoribosylformylglycinamidine Synthase (EC 6.3.5.3), encoded by 1181768.3.4659_5_6.peg or 1181768.3.4659_5_6.peg. MetaNetX MNXR103165.
- ATP + 2-(Formamido)-N1-(5-phospho-D-ribosyl)acetamidine -> ADP + 5-amino-1-(5-phospho-D-ribosyl)imidazole + 2 H+ + phosphate in the cytosol. phosphoribosylaminoimidazole synthase (EC 6.3.3.1), encoded by 1181768.3.4598_8.peg. MetaNetX MNXR103157.
- 5-amino-1-(5-phospho-D-ribosyl)imidazole + ATP + Bicarbonate -> 5-amino-1-(5-phospho-D-ribosyl)imidazole-4-carboxylate + ADP + H+ + phosphate in the cytosol. Phosphoribosylaminoimidazole carboxylase (EC 4.1.1.21), encoded by 1181768.3.2474_9.peg. MetaNetX MNXR79878.
- 5-amino-1-(5-phospho-D-ribosyl)imidazole-4-carboxylate + L-aspartate + ATP -> (S)-2-[5-Amino-1-(5-phospho-D-ribosyl)imidazole-4-carboxamido]succinate + ADP + H+ + phosphate in the cytosol. phosphoribosylaminoimidazolesuccinocarboxamide synthase (EC 6.3.2.6), encoded by 1181768.3.4570_10.peg. MetaNetX MNXR103158.
- ATP + Formate + N1-(5-Phospho-D-ribosyl)glycinamide -> ADP + N2-Formyl-N1-(5-phospho-D-ribosyl)glycinamide + H+ + phosphate in the cytosol. GAR transformylase-T (EC 2.1.2.-), encoded by A17I_RS04065 or WP_000173475.1. MetaNetX MNXR2552.
- ATP + Inosine -> ADP + H+ + IMP in the cytosol. Insosine Kinase (EC 2.7.1.73), encoded by A17I_RS11070. Rhea 21143; KEGG R01131; MetaNetX MNXR100845.